Purine and Pyrimidine Biosynthesis in Mycobacterium tuberculosis
Subsystem of Mycobacterium tuberculosis-GEM_v2.0 (guisantagui/thesisRepo), a genome-scale metabolic model of Mycobacterium tuberculosis. It holds 88 reactions and 74 genes.

1. Adenosine deaminase, EC 3.5.4.4
   H2O H2O + H+ + Adenosine -> Ammonium + Inosine  (cytoplasm)
   Genes: add [Rv3313c]
   Rhea 24411, 24408; KEGG R01560; MetaNetX MNXR95432

2. Inosine hydrolase, EC 3.2.2.8, 3.2.2.2, 3.2.2.1
   H2O H2O + Inosine -> D-Ribose + Hypoxanthine  (cytoplasm)
   Genes: iunH [Rv3393]
   Rhea 16658, 16657; KEGG R01770; MetaNetX MNXR100844

3. Hypoxanthine phosphoribosyltransferase (Hypoxanthine), EC 2.4.2.8
   5-Phospho-alpha-D-ribose 1-diphosphate + Hypoxanthine -> Diphosphate + IMP C10H11N4O8P  (cytoplasm)
   Genes: hpt [Rv3624c]
   Rhea 17976, 17974; KEGG R01132; MetaNetX MNXR100752

4. Adenylosuccinate synthase, EC 6.3.4.4
   L-Aspartate + GTP C10H12N5O14P3 + IMP C10H11N4O8P -> 2 H+ + Phosphate + GDP C10H12N5O11P2 + N6-(1,2-Dicarboxyethyl)-AMP  (cytoplasm)
   Genes: purA [Rv0357c]
   Rhea 15755, 15756; KEGG R01135; MetaNetX MNXR95495

5. Adenylsuccinate lyase, EC 4.3.2.2
   N6-(1,2-Dicarboxyethyl)-AMP <-> Fumarate + AMP C10H12N5O7P  (cytoplasm)
   Genes: purB [Rv0777]
   Rhea 16854, 16853; KEGG R01083; MetaNetX MNXR95493

6. Adenylosuccinate lyase, EC 4.3.2.2
   (S)-2-[5-Amino-1-(5-phospho-D-ribosyl)imidazole-4-carboxamido]succinate <-> Fumarate + 5-Amino-1-(5-Phospho-D-ribosyl)imidazole-4-carboxamide  (cytoplasm)
   Genes: purB [Rv0777]
   Rhea 23920, 23923; KEGG R04559; MetaNetX MNXR108966

7. Phosphoribosylaminoimidazolecarboxamide formyltransferase, EC 2.1.2.3
   10-Formyltetrahydrofolate + 5-Amino-1-(5-Phospho-D-ribosyl)imidazole-4-carboxamide <-> 5,6,7,8-Tetrahydrofolate + 5-Formamido-1-(5-phospho-D-ribosyl)imidazole-4-carboxamide  (cytoplasm)
   Genes: purH [Rv0957]
   Rhea 22192, 22193; KEGG R04560; MetaNetX MNXR95639

8. IMP cyclohydrolase, EC 2.1.2.3, 3.5.4.10
   H2O H2O + IMP C10H11N4O8P <-> 5-Formamido-1-(5-phospho-D-ribosyl)imidazole-4-carboxamide  (cytoplasm)
   Genes: purH [Rv0957]
   Rhea 18446, 18445; KEGG R01127; MetaNetX MNXR100783

9. IMP dehydrogenase, EC 1.1.1.205
   H2O H2O + Nicotinamide adenine dinucleotide + IMP C10H11N4O8P -> H+ + Nicotinamide adenine dinucleotide - reduced + Xanthosine 5'-phosphate  (cytoplasm)
   Genes: guaB2 [Rv3411c] and guaB3 [Rv3410c] and guaB1 [Rv1843c]
   Rhea 11711, 11710; KEGG R01130; MetaNetX MNXR100830

10. GMP synthase, EC 6.3.5.2
   H2O H2O + ATP C10H12N5O13P3 + L-Glutamine + Xanthosine 5'-phosphate -> L-Glutamate + 2 H+ + AMP C10H12N5O7P + Diphosphate + GMP C10H12N5O8P  (cytoplasm)
   Genes: guaA [Rv3396c]
   Rhea 11680, 11682; KEGG R01231; MetaNetX MNXR100384

11. Guanylate kinase (GMP:ATP), EC 2.7.4.8
   ATP C10H12N5O13P3 + GMP C10H12N5O8P <-> ADP C10H12N5O10P2 + GDP C10H12N5O11P2  (cytoplasm)
   Genes: gmk [Rv1389]
   Rhea 20783, 20782; KEGG R00332; MetaNetX MNXR100144

12. Purine-nucleoside phosphorylase (Inosine), EC 2.4.2.15, 2.4.2.1
   Phosphate + Inosine <-> Hypoxanthine + Alpha-D-Ribose 1-phosphate  (cytoplasm)
   Genes: deoD [Rv3307]
   Rhea 27649, 27647; KEGG R01863; MetaNetX MNXR103347

13. Purine-nucleoside phosphorylase (Deoxyinosine), EC 2.4.2.1, 2.4.2.4
   Phosphate + Deoxyinosine <-> 2-Deoxy-D-ribose 1-phosphate + Hypoxanthine  (cytoplasm)
   Genes: deoD [Rv3307]
   Rhea 27750, 27751; KEGG R02748; MetaNetX MNXR103348

14. Deoxyuridine phosphorylase, EC 2.4.2.3, 2.4.2.1, 2.4.2.4, 2.4.2.2
   Phosphate + Deoxyuridine <-> 2-Deoxy-D-ribose 1-phosphate + Uracil  (cytoplasm)
   Rhea 22825, 22824; KEGG R02484; MetaNetX MNXR97818

15. Purine-nucleoside phosphorylase (Deoxyadenosine), EC 2.4.2.1
   Phosphate + Deoxyadenosine <-> Adenine + 2-Deoxy-D-ribose 1-phosphate  (cytoplasm)
   Genes: deoD [Rv3307]
   Rhea 27743, 27742; KEGG R02557; MetaNetX MNXR103344

16. Purine-nucleoside phosphorylase (Deoxyguanosine), EC 2.4.2.1, 2.4.2.4
   Phosphate + Deoxyguanosine <-> Guanine + 2-Deoxy-D-ribose 1-phosphate  (cytoplasm)
   Rhea 27741, 27738; KEGG R01969; MetaNetX MNXR103346

17. Thymidine phosphorylase, EC 2.4.2.4, 2.4.2.2
   Phosphate + Thymidine C10H14N2O5 <-> 2-Deoxy-D-ribose 1-phosphate + Thymine C5H6N2O2  (cytoplasm)
   Genes: deoA [Rv3314c]
   Rhea 16040, 16038; KEGG R01570; MetaNetX MNXR104887

18. Purine-nucleoside phosphorylase (Guanosine), EC 2.4.2.15, 2.4.2.1
   Phosphate + Guanosine <-> Guanine + Alpha-D-Ribose 1-phosphate  (cytoplasm)
   Genes: deoD [Rv3307]
   Rhea 13236, 13234; KEGG R02147; MetaNetX MNXR103345

19. Purine-nucleoside phosphorylase (Adenosine), EC 2.4.2.1
   Phosphate + Adenosine <-> Adenine + Alpha-D-Ribose 1-phosphate  (cytoplasm)
   Genes: deoD [Rv3307]
   Rhea 27644, 27645; KEGG R01561; MetaNetX MNXR103343

20. Adenine phosphoribosyltransferase, EC 2.4.2.8, 2.4.2.7
   5-Phospho-alpha-D-ribose 1-diphosphate + Adenine -> AMP C10H12N5O7P + Diphosphate  (cytoplasm)
   Genes: apt [Rv2584c]
   Rhea 16610, 16612; KEGG R00190; MetaNetX MNXR95482

21. Purine-nucleoside phosphorylase (Xanthosine), EC 2.4.2.1, 2.4.2.-
   Phosphate + Xanthosine <-> Xanthine + Alpha-D-Ribose 1-phosphate  (cytoplasm)
   Genes: deoD [Rv3307]
   Rhea 27639, 27638; KEGG R02297; MetaNetX MNXR103349

22. Uracil phosphoribosyltransferase, EC 2.4.2.9
   5-Phospho-alpha-D-ribose 1-diphosphate + Uracil -> Diphosphate + UMP C9H11N2O9P  (cytoplasm)
   Genes: upp [Rv3309c]
   Rhea 13018, 13019; KEGG R00966; MetaNetX MNXR105142

23. 5'-nucleotidase (UMP), EC 3.1.3.5
   H2O H2O + UMP C9H11N2O9P -> Phosphate + Uridine  (cytoplasm)
   Rhea 29362, 29360; KEGG R00963; MetaNetX MNXR102032

24. Uridine kinase (GTP:Uridine), EC 2.7.1.48
   GTP C10H12N5O14P3 + Uridine -> H+ + UMP C9H11N2O9P + GDP C10H12N5O11P2  (cytoplasm)
   Rhea 27650, 27651; KEGG R00968; MetaNetX MNXR105163

25. UMP kinase, EC 2.7.4.4, 2.7.4.22, 2.7.4.14
   ATP C10H12N5O13P3 + UMP C9H11N2O9P <-> ADP C10H12N5O10P2 + UDP C9H11N2O12P2  (cytoplasm)
   Genes: cmk [Rv1712] and pyrH [Rv2883c]
   Rhea 24400, 24402; KEGG R00158; MetaNetX MNXR105118

26. Nucleoside-diphosphate kinase (ATP:UDP), EC 2.7.4.6
   ATP C10H12N5O13P3 + UDP C9H11N2O12P2 <-> ADP C10H12N5O10P2 + UTP C9H11N2O15P3  (cytoplasm)
   Genes: ndkA [Rv2445c]
   Rhea 25101, 25098; KEGG R00156; MetaNetX MNXR101935

27. CTP synthase  NH3, EC 6.3.4.2
   Ammonium + ATP C10H12N5O13P3 + UTP C9H11N2O15P3 -> 2 H+ + ADP C10H12N5O10P2 + Phosphate + CTP C9H12N3O14P3  (cytoplasm)
   Genes: pyrG [Rv1699]
   Rhea 16597, 16599; KEGG R00571; MetaNetX MNXR96944

28. DCTP deaminase, EC 3.5.4.13
   H2O H2O + H+ + CTP C9H12N3O14P3 -> Ammonium + UTP C9H11N2O15P3  (cytoplasm)
   Genes: dcd [Rv0321]
   Rhea 30337, 30336; KEGG R00568; MetaNetX MNXR97202

29. CTP synthase (glutamine), EC 6.3.4.2
   H2O H2O + ATP C10H12N5O13P3 + L-Glutamine + UTP C9H11N2O15P3 -> L-Glutamate + 2 H+ + ADP C10H12N5O10P2 + Phosphate + CTP C9H12N3O14P3  (cytoplasm)
   Genes: pyrG [Rv1699]
   Rhea 26427, 26429; KEGG R00573; MetaNetX MNXR96945

30. Nucleoside-diphosphate kinase (ATP:CDP), EC 2.7.4.6
   ATP C10H12N5O13P3 + CDP C9H12N3O11P2 <-> ADP C10H12N5O10P2 + CTP C9H12N3O14P3  (cytoplasm)
   Genes: ndkA [Rv2445c]
   Rhea 25240, 25239; KEGG R00570; MetaNetX MNXR101936

31. Nucleoside triphosphate pyrophosphorylase (ctp), EC 3.6.1.8, 3.6.1.9, 3.6.1.65
   H2O H2O + CTP C9H12N3O14P3 -> H+ + Diphosphate + CMP C9H12N3O8P  (cytoplasm)
   Genes: mutT2 [Rv1160]
   Rhea 27765, 27763; KEGG R00515; MetaNetX MNXR102053

32. Cytidylate kinase (CMP), EC 2.7.4.25, 2.7.4.14
   ATP C10H12N5O13P3 + CMP C9H12N3O8P <-> ADP C10H12N5O10P2 + CDP C9H12N3O11P2  (cytoplasm)
   Genes: cmk [Rv1712]
   Rhea 11603, 11601; KEGG R00512; MetaNetX MNXR97047

33. Ribonucleoside-diphosphate reductase (CDP), EC 1.17.4.1
   CDP C9H12N3O11P2 + Reduced thioredoxin -> H2O H2O + Oxidized thioredoxin + DCDP C9H12N3O10P2  (cytoplasm)
   Genes: nrdE [Rv3051c] and nrdF2 [Rv3048c]
   KEGG R02024; MetaNetX MNXR104064

34. Cytidylate kinase (dCMP), EC 2.7.4.13, 2.7.4.14, 2.7.4.25
   ATP C10H12N5O13P3 + DCMP C9H12N3O7P <-> ADP C10H12N5O10P2 + DCDP C9H12N3O10P2  (cytoplasm)
   Genes: cmk [Rv1712]
   Rhea 25096, 25094; KEGG R01665; MetaNetX MNXR97053

35. Nucleoside-diphosphate kinase (ATP:dCDP), EC 2.7.4.6
   ATP C10H12N5O13P3 + DCDP C9H12N3O10P2 <-> ADP C10H12N5O10P2 + DCTP C9H12N3O13P3  (cytoplasm)
   Genes: ndkA [Rv2445c]
   Rhea 27678, 27681; KEGG R02326; MetaNetX MNXR101939

36. DCTP deaminase, EC 3.5.4.13
   H2O H2O + H+ + DCTP C9H12N3O13P3 -> Ammonium + DUTP C9H11N2O14P3  (cytoplasm)
   Genes: dcd [Rv0321]
   Rhea 22683, 22681; KEGG R02325; MetaNetX MNXR97201

37. DUTP diphosphatase, EC 3.6.1.-, 3.6.1.23, 3.6.1.9
   H2O H2O + DUTP C9H11N2O14P3 -> H+ + Diphosphate + DUMP C9H11N2O8P  (cytoplasm)
   Genes: dut [Rv2697c]
   Rhea 10251, 10249; KEGG R02100; MetaNetX MNXR97822

38. 5'-nucleotidase (dUMP), EC 3.1.3.5, 3.1.3.89
   H2O H2O + DUMP C9H11N2O8P -> Phosphate + Deoxyuridine  (cytoplasm)
   Rhea 29358, 29355; KEGG R02102; MetaNetX MNXR102028

39. Deoxyuridine kinase (ATP:Deoxyuridine), EC 2.7.1.145, 2.7.1.21
   ATP C10H12N5O13P3 + Deoxyuridine -> H+ + ADP C10H12N5O10P2 + DUMP C9H11N2O8P  (cytoplasm)
   Rhea 28209, 28206; KEGG R02099; MetaNetX MNXR97817 Closed in the default model.

40. Thymidylate synthase, EC 2.1.1.45
   5,10-Methylenetetrahydrofolate + DUMP C9H11N2O8P -> 7,8-Dihydrofolate + DTMP C10H13N2O8P  (cytoplasm)
   Genes: thyA [Rv2764c]
   Rhea 12106, 12104; KEGG R02101; MetaNetX MNXR104889

41. DTMP kinase, EC 2.7.4.13, 2.7.4.12, 2.7.4.9
   ATP C10H12N5O13P3 + DTMP C10H13N2O8P <-> ADP C10H12N5O10P2 + DTDP C10H13N2O11P2  (cytoplasm)
   Genes: tmk [Rv3247c]
   Rhea 13520, 13518; KEGG R02094; MetaNetX MNXR97804

42. Nucleoside-diphosphate kinase (ATP:dTDP), EC 2.7.4.6
   ATP C10H12N5O13P3 + DTDP C10H13N2O11P2 <-> ADP C10H12N5O10P2 + DTTP C10H13N2O14P3  (cytoplasm)
   Genes: ndkA [Rv2445c]
   Rhea 27682, 27684; KEGG R02093; MetaNetX MNXR101937

43. Uridylate kinase (dUMP), EC 2.7.4.13, 2.7.4.4, 2.7.4.9
   ATP C10H12N5O13P3 + DUMP C9H11N2O8P <-> ADP C10H12N5O10P2 + DUDP C9H11N2O11P2  (cytoplasm)
   Rhea 30658, 30655; KEGG R02098; MetaNetX MNXR105160

44. Nucleoside-diphosphate kinase (ATP:dUDP), EC 2.7.4.6
   ATP C10H12N5O13P3 + DUDP C9H11N2O11P2 <-> ADP C10H12N5O10P2 + DUTP C9H11N2O14P3  (cytoplasm)
   Genes: ndkA [Rv2445c]
   Rhea 28584, 28583; KEGG R02331; MetaNetX MNXR101938

45. Thymidylate synthase (FAD dependent), EC 2.1.1.148
   H+ + Nicotinamide adenine dinucleotide phosphate - reduced + 5,10-Methylenetetrahydrofolate + DUMP C9H11N2O8P -> Nicotinamide adenine dinucleotide phosphate + 5,6,7,8-Tetrahydrofolate + DTMP C10H13N2O8P  (cytoplasm)
   Genes: thyX [Rv2754c]
   Rhea 29045, 29046; KEGG R06613; MetaNetX MNXR104890

46. Thioredoxin reductase (NADPH), EC 1.8.1.9, 1.6.4.5
   H+ + Nicotinamide adenine dinucleotide phosphate - reduced + Oxidized thioredoxin -> Nicotinamide adenine dinucleotide phosphate + Reduced thioredoxin  (cytoplasm)
   Genes: trxB2 [Rv3913]
   KEGG R02016; MetaNetX MNXR104766

47. Ribonucleoside-diphosphate reductase (ADP), EC 1.17.4.1
   ADP C10H12N5O10P2 + Reduced thioredoxin -> H2O H2O + DADP C10H12N5O9P2 + Oxidized thioredoxin  (cytoplasm)
   Genes: (nrdE [Rv3051c] and nrdF2 [Rv3048c]) or (nrdZ [Rv0570] and nrdF1 [Rv1981c])
   KEGG R02017; MetaNetX MNXR104060

48. Nucleoside-diphosphate kinase (ATP:dADP), EC 2.7.4.6
   ATP C10H12N5O13P3 + DADP C10H12N5O9P2 <-> ADP C10H12N5O10P2 + DATP C10H12N5O12P3  (cytoplasm)
   Genes: ndkA [Rv2445c]
   Rhea 27675, 27674; KEGG R01137; MetaNetX MNXR101940

49. Ribonucleoside-diphosphate reductase (GDP), EC 1.17.4.1
   GDP C10H12N5O11P2 + Reduced thioredoxin -> H2O H2O + DGDP C10H12N5O10P2 + Oxidized thioredoxin  (cytoplasm)
   Genes: nrdE [Rv3051c] and nrdF2 [Rv3048c]
   KEGG R02019; MetaNetX MNXR104062

50. Deoxyguanylate kinase (dGMP:ATP), EC 2.7.4.13, 2.7.4.12, 2.7.4.8
   ATP C10H12N5O13P3 + DGMP C10H12N5O7P <-> ADP C10H12N5O10P2 + DGDP C10H12N5O10P2  (cytoplasm)
   Genes: gmk [Rv1389]
   Rhea 12697, 12699; KEGG R02090; MetaNetX MNXR97320

51. Nucleoside-diphosphate kinase (ATP:dGDP), EC 2.7.4.6
   ATP C10H12N5O13P3 + DGDP C10H12N5O10P2 <-> ADP C10H12N5O10P2 + DGTP C10H12N5O13P3  (cytoplasm)
   Genes: ndkA [Rv2445c]
   Rhea 27692, 27690; KEGG R01857; MetaNetX MNXR96118

52. Nucleoside triphosphate tripolyhydrolase, EC 3.1.5.1
   H2O H2O + DGTP C10H12N5O13P3 -> Inorganic triphosphate + Deoxyguanosine  (cytoplasm)
   Genes: dgt [Rv2344c]
   Rhea 15196, 15195; KEGG R01856; MetaNetX MNXR102057

53. Adenylate kinase (Inorganic triphosphate), EC 2.7.4.3
   Diphosphate + ADP C10H12N5O10P2 <-> AMP C10H12N5O7P + Inorganic triphosphate  (cytoplasm)
   Genes: adk [Rv0733]
   MetaNetX MNXR95451

54. Ribonucleoside-diphosphate reductase (UDP), EC 1.17.4.1
   UDP C9H11N2O12P2 + Reduced thioredoxin -> H2O H2O + Oxidized thioredoxin + DUDP C9H11N2O11P2  (cytoplasm)
   Genes: (nrdE [Rv3051c] and nrdF2 [Rv3048c]) or (nrdZ [Rv0570] and nrdF1 [Rv1981c])
   KEGG R02018; MetaNetX MNXR104066

55. Ribonucleoside triphosphate reductase  UTP, EC 1.17.4.2
   UTP C9H11N2O15P3 + Reduced thioredoxin -> H2O H2O + Oxidized thioredoxin + DUTP C9H11N2O14P3  (cytoplasm)
   KEGG R02023; MetaNetX MNXR104079

56. 5'-nucleotidase (CMP), EC 3.1.3.5, 3.1.3.91
   H2O H2O + CMP C9H12N3O8P -> Phosphate + Cytidine  (cytoplasm)
   Rhea 29370, 29368; KEGG R00511; MetaNetX MNXR102034

57. Cytidine deaminase, EC 3.5.4.5
   H2O H2O + H+ + Cytidine -> Ammonium + Uridine  (cytoplasm)
   Genes: cdd [Rv3315c]
   Rhea 16069, 16070; KEGG R01878; MetaNetX MNXR97039

58. YUMP synthetase
   Alpha-D-Ribose 5-phosphate + Uracil <-> H2O H2O + Pseudouridine 5 phosphate C9H11N2O9P  (cytoplasm)
   Genes: truB [Rv2793c] or Rv3300c
   MetaNetX MNXR103310

59. MNXR70450
   H2O H2O + Nicotinamide adenine dinucleotide + Uracil <-> H+ + Nicotinamide adenine dinucleotide - reduced + Barbiturate  (cytoplasm)

60. Adenylate kinase, EC 2.7.4.3
   ATP C10H12N5O13P3 + AMP C10H12N5O7P <-> 2 ADP C10H12N5O10P2  (cytoplasm)
   Genes: adk [Rv0733]
   Rhea 12975, 12973; KEGG R00127; MetaNetX MNXR95450

61. Adenylate cyclase, EC 4.6.1.1
   ATP C10H12N5O13P3 -> Diphosphate + CAMP C10H11N5O6P  (cytoplasm)
   Genes: (Rv1318c and Rv1319c and Rv1320c) or cya [Rv1625c] or Rv1647 or Rv1264 or Rv2212 or Rv2435c or Rv1120c or lipJ [Rv1900c] or Rv3645 or Rv0386
   Rhea 15389, 15390; KEGG R00089; MetaNetX MNXR95444

62. 3',5'-cyclic-nucleotide phosphodiesterase, EC 3.1.4.53, 3.1.4.17
   H2O H2O + CAMP C10H11N5O6P -> H+ + AMP C10H12N5O7P  (cytoplasm)
   Genes: Rv0805
   Rhea 25278, 25280; KEGG R00191; MetaNetX MNXR95886

63. Carbamoyl-phosphate synthase (glutamine-hydrolysing), EC 6.3.5.5
   H2O H2O + 2 ATP C10H12N5O13P3 + L-Glutamine + Bicarbonate -> L-Glutamate + 2 H+ + 2 ADP C10H12N5O10P2 + Phosphate + Carbamoyl phosphate  (cytoplasm)
   Genes: carA [Rv1383] and carB [Rv1384]
   Rhea 18635, 18633; KEGG R00575; MetaNetX MNXR96485

64. Aspartate carbamoyltransferase, EC 2.1.3.2
   L-Aspartate + Carbamoyl phosphate -> H+ + Phosphate + N-Carbamoyl-L-aspartate  (cytoplasm)
   Genes: pyrB [Rv1380]
   Rhea 20015, 20014; KEGG R01397; MetaNetX MNXR96080

65. Dihydroorotase, EC 3.5.2.3
   H2O H2O + (S)-Dihydroorotate <-> H+ + N-Carbamoyl-L-aspartate  (cytoplasm)
   Genes: pyrC [Rv1381]
   Rhea 24296, 24298; KEGG R01993; MetaNetX MNXR97428

66. Deoxycytidine deaminase, EC 3.5.4.5
   H2O H2O + H+ + Deoxycytidine -> Ammonium + Deoxyuridine  (cytoplasm)
   Rhea 13436, 13434; KEGG R02485; MetaNetX MNXR97207

67. GTP diphosphokinase, EC 2.7.6.5
   ATP C10H12N5O13P3 + GTP C10H12N5O14P3 -> H+ + AMP C10H12N5O7P + Guanosine 3'-diphosphate 5'-triphosphate  (cytoplasm)
   Genes: relA [Rv2583c]
   Rhea 22091, 22089; KEGG R00429; MetaNetX MNXR100457

68. Guanosine-5'-triphosphate,3'-diphosphate diphosphatase, EC 3.6.1.40, 3.6.1.11
   H2O H2O + Guanosine 3'-diphosphate 5'-triphosphate <-> H+ + Phosphate + Guanosine 3',5'-bis(diphosphate)  (cytoplasm)
   Rhea 13074, 13073; KEGG R03409; MetaNetX MNXR100099

69. Guanosine-3',5'-bis(diphosphate) 3'-diphosphatase, EC 3.1.7.2
   H2O H2O + Guanosine 3',5'-bis(diphosphate) -> Diphosphate + GDP C10H12N5O11P2  (cytoplasm)
   Rhea 14254, 14255; KEGG R00336; MetaNetX MNXR103109

70. GTP diphosphohydrolase, EC 3.6.1.5
   2 H2O H2O + GTP C10H12N5O14P3 -> 2 H+ + 2 Phosphate + GMP C10H12N5O8P  (cytoplasm)
   Genes: relA [Rv2583c]
   MetaNetX MNXR100458

71. Guanylate cyclase, EC 4.6.1.2, 4.6.1.1
   GTP C10H12N5O14P3 -> Diphosphate + 3',5'-Cyclic GMP  (cytoplasm)
   Genes: Rv2435c
   Rhea 13668, 13667; KEGG R00434; MetaNetX MNXR100463

72. 3',5'-cyclic-nucleotide phosphodiesterase, EC 3.1.4.35, 3.1.4.17
   H2O H2O + 3',5'-Cyclic GMP -> H+ + GMP C10H12N5O8P  (cytoplasm)
   Genes: Rv0805
   Rhea 16957, 16958; KEGG R01234; MetaNetX MNXR100078

73. Nucleoside-diphosphate kinase (ATP:GDP), EC 2.7.4.6
   ATP C10H12N5O13P3 + GDP C10H12N5O11P2 <-> ADP C10H12N5O10P2 + GTP C10H12N5O14P3  (cytoplasm)
   Genes: ndkA [Rv2445c]
   Rhea 27689, 27686; KEGG R00330; MetaNetX MNXR96119

74. Nucleoside triphosphate tripolyhydrolase
   H2O H2O + GTP C10H12N5O14P3 -> Inorganic triphosphate + Guanosine  (cytoplasm)
   Genes: dgt [Rv2344c]
   Rhea 30562, 30559; MetaNetX MNXR102058

75. Orotidine-5'-phosphate decarboxylase, EC 4.1.1.23
   H+ + Orotidine 5'-phosphate -> CO2 CO2 + UMP C9H11N2O9P  (cytoplasm)
   Genes: pyrF [Rv1385]
   Rhea 11597, 11599; KEGG R00965; MetaNetX MNXR102190

76. Orotate phosphoribosyltransferase, EC 2.4.2.10
   Diphosphate + Orotidine 5'-phosphate <-> 5-Phospho-alpha-D-ribose 1-diphosphate + Orotate C5H3N2O4  (cytoplasm)
   Genes: pyrE [Rv0382c]
   Rhea 10381, 10383; KEGG R01870; MetaNetX MNXR102231

77. Glutamine phosphoribosyldiphosphate amidotransferase, EC 2.4.2.14
   H2O H2O + L-Glutamine + 5-Phospho-alpha-D-ribose 1-diphosphate -> L-Glutamate + Diphosphate + 5-Phospho-beta-D-ribosylamine  (cytoplasm)
   Genes: purF [Rv0808]
   Rhea 14905, 14908; KEGG R01072; MetaNetX MNXR100287

78. Phosphoribosylglycinamide synthase, EC 6.3.4.13
   ATP C10H12N5O13P3 + Glycine + 5-Phospho-beta-D-ribosylamine <-> H+ + ADP C10H12N5O10P2 + Phosphate + N1-(5-Phospho-D-ribosyl)glycinamide  (cytoplasm)
   Genes: purD [Rv0772]
   KEGG R04144; MetaNetX MNXR103139

79. Phosphoribosylglycinamide formyltransferase, EC 2.1.2.2
   10-Formyltetrahydrofolate + N1-(5-Phospho-D-ribosyl)glycinamide -> H+ + 5,6,7,8-Tetrahydrofolate + N2-Formyl-N1-(5-phospho-D-ribosyl)glycinamide  (cytoplasm)
   Genes: purN [Rv0956]
   Rhea 15053, 15054; KEGG R04325; MetaNetX MNXR99623

80. Phosphoribosylformylglycinamidine synthase, EC 6.3.5.3
   H2O H2O + ATP C10H12N5O13P3 + L-Glutamine + N2-Formyl-N1-(5-phospho-D-ribosyl)glycinamide -> L-Glutamate + H+ + ADP C10H12N5O10P2 + Phosphate + 2-(Formamido)-N1-(5-phospho-D-ribosyl)acetamidine  (cytoplasm)
   Genes: purL [Rv0803] and purQ [Rv0788]
   Rhea 17132, 17129; MetaNetX MNXR138721

81. Phosphoribosylaminoimidazole synthase, EC 6.3.3.1
   ATP C10H12N5O13P3 + 2-(Formamido)-N1-(5-phospho-D-ribosyl)acetamidine -> 2 H+ + ADP C10H12N5O10P2 + Phosphate + 5-amino-1-(5-phospho-D-ribosyl)imidazole  (cytoplasm)
   Genes: purM [Rv0809]
   Rhea 23033, 23032; MetaNetX MNXR138720

82. Phosphoribosylaminoimidazole carboxylase, EC 4.1.1.21
   CO2 CO2 + 5-amino-1-(5-phospho-D-ribosyl)imidazole -> H+ + 5-amino-1-(5-phospho-D-ribosyl)imidazole-4-carboxylate  (cytoplasm)
   Genes: purE [Rv3275c] and purK [Rv3276c]
   Rhea 10794, 10795; MetaNetX MNXR95646

83. Phosphoribosylaminoimidazolesuccinocarboxamide synthase, EC 6.3.2.6
   ATP C10H12N5O13P3 + L-Aspartate + 5-amino-1-(5-phospho-D-ribosyl)imidazole-4-carboxylate -> H+ + ADP C10H12N5O10P2 + Phosphate + (S)-2-[5-Amino-1-(5-phospho-D-ribosyl)imidazole-4-carboxamido]succinate  (cytoplasm)
   Genes: purC [Rv0780]
   Rhea 22631, 22628; KEGG R04591; MetaNetX MNXR108987

84. Polyphosphate kinase
   ATP C10H12N5O13P3 + Diphosphate -> ADP C10H12N5O10P2 + Inorganic triphosphate  (cytoplasm)
   Genes: ppk1 [Rv2984]

85. Sulfate adenylyltransferase, EC 2.7.7.4
   H+ + ATP C10H12N5O13P3 + Sulfate -> Diphosphate + Adenosine 5'-phosphosulfate  (cytoplasm)
   Genes: cysD [Rv1285] and Rv1286
   Rhea 18135, 18134; KEGG R00529; MetaNetX MNXR104240

86. Urease, EC 3.5.1.5
   H2O H2O + Urea CH4N2O + 2 H+ -> 2 Ammonium + CO2 CO2  (cytoplasm)
   Genes: ureC [Rv1850] and ureB [Rv1849] and ureA [Rv1848] and ureD [Rv1853] and ureF [Rv1851] and ureG [Rv1852]
   Rhea 20557, 20560; KEGG R00131; MetaNetX MNXR105153

87. Dihydoorotic acid dehydrogenase  irreversible, EC 1.3.99.11
   O2 O2 + (S)-Dihydroorotate -> Hydrogen peroxide + Orotate C5H3N2O4  (cytoplasm)
   Genes: pyrD [Rv2139]
   Rhea 15444, 15442; MetaNetX MNXR97426

88. Dihydoorotic acid dehydrogenase (quinone8)
   Ubiquinone-8 + (S)-Dihydroorotate -> Ubiquinol-8 + Orotate C5H3N2O4  (cytoplasm)
   Genes: pyrD [Rv2139]
   Rhea 28689, 28688; MetaNetX MNXR97418